A KEGG organism pathway
Organism: Endozoicomonas sp. GU-1 (Prokaryotes > Bacteria > other Gammaproteobacteria > Endozoicomonas)
Projected from a reference pathway through KEGG orthologs, so not all of it need apply to this organism.
Only part of this genome's gene assignments is listed here.

## Reaction sequence 1
Step 1: D-Fructose 6-phosphate <=> D-Mannose 6-phosphate. D-Mannose 6-phosphate <=> D-Fructose 6-phosphate (R00772, EC 5.3.1.8). Catalysed by mannose-1-phosphate guanylyltransferase / mannose-6-phosphate isomerase: O2T12_25130.
Step 2: D-Mannose 6-phosphate <=> D-Mannose 1-phosphate (R01818, EC 5.4.2.8). Catalysed by phosphomannomutase: O2T12_05815, O2T12_25170.
Step 3: D-Mannose 1-phosphate => GDP-mannose. GTP + D-Mannose 1-phosphate <=> Diphosphate + GDP-mannose (R00885, EC 2.7.7.13). Catalysed by mannose-1-phosphate guanylyltransferase: O2T12_14755; mannose-1-phosphate guanylyltransferase / mannose-6-phosphate isomerase: O2T12_25130.

## Further reactions
- D-Fructose 6-phosphate => D-Fructose 1,6-bisphosphate. ATP + D-Fructose 6-phosphate <=> ADP + D-Fructose 1,6-bisphosphate (R00756, EC 2.7.1.11). Catalysed by 6-phosphofructokinase 1: pfkA (O2T12_19845); ATP-dependent phosphofructokinase / diphosphate-dependent phosphofructokinase: O2T12_06335.
- D-Fructose 1,6-bisphosphate => D-Fructose 6-phosphate. D-Fructose 1,6-bisphosphate + H2O <=> D-Fructose 6-phosphate + Orthophosphate (R00762, EC 3.1.3.11). Catalysed by fructose-1,6-bisphosphatase II: glpX (O2T12_03330).
- D-Fructose 6-phosphate <=> D-Fructose 1,6-bisphosphate. Diphosphate + D-Fructose 6-phosphate <=> Orthophosphate + D-Fructose 1,6-bisphosphate (R00764, EC 2.7.1.90). Catalysed by ATP-dependent phosphofructokinase / diphosphate-dependent phosphofructokinase: O2T12_06335.
- D-Fructose 1,6-bisphosphate <=> D-Glyceraldehyde 3-phosphate. D-Fructose 1,6-bisphosphate <=> Glycerone phosphate + D-Glyceraldehyde 3-phosphate (R01068, EC 4.1.2.13). Catalysed by fructose-bisphosphate aldolase, class II: fbaA (O2T12_19870).
- D-Glyceraldehyde 3-phosphate <=> Glycerone phosphate (R01015, EC 5.3.1.1). Catalysed by triosephosphate isomerase (TIM): tpiA (O2T12_03785).
- D-Fructose 1-phosphate <=> Glycerone phosphate + D-Glyceraldehyde (R02568, EC 4.1.2.13). Catalysed by fructose-bisphosphate aldolase, class II: fbaA.
- 2-(alpha-D-Mannosyl)-3-phosphoglycerate => 2-O-(alpha-D-Mannosyl)-D-glycerate. 2-(alpha-D-Mannosyl)-3-phosphoglycerate + H2O <=> 2-O-(alpha-D-Mannosyl)-D-glycerate + Orthophosphate (R05790, EC 3.1.3.70). Catalysed by mannosyl-3-phosphoglycerate phosphatase: O2T12_12070.

The pathway described above: Fructose and mannose metabolism - Endozoicomonas sp. GU-1
KEGG pathway eng00051
Class: Metabolism > Carbohydrate metabolism

## Modules complete in this genome
- GDP-Man biosynthesis, Fru-6P => GDP-Man (M01000)
